Glycerophospholipid metabolism in Mycoplasma verecundum ATCC 27862
Subsystem of EMBL GEMs Mycoplasma verecundum ATCC 27862, a genome-scale metabolic model of Mycoplasma verecundum ATCC 27862. It holds 8 reactions.
The model file names no subsystems; reactions are grouped by the subsystem or pathway that their identifiers have in BiGG, VMH, KEGG or MetaCyc, so a group may be only a fragment of its pathway.

1. 2-acyl-glycerophospho-ethanolamine acyltransferase (n-C14:0)
   2-Acyl-sn-glycero-3-phosphoethanolamine (n-C14:0) + ATP + Tetradecanoate (n-C14:0) => AMP + Phosphatidylethanolamine (ditetradecanoyl, n-C14:0) + Diphosphate  (cytosol)

2. 2-acyl-glycerophospho-ethanolamine acyltransferase (n-C14:1)
   2-Acyl-sn-glycero-3-phosphoethanolamine (n-C14:1) + ATP + Tetradecenoate (n-C14:1) => AMP + Phosphatidylethanolamine (ditetradec-7-enoyl, n-C14:1) + Diphosphate  (cytosol)

3. 2-acyl-glycerophospho-ethanolamine acyltransferase (n-C16:1)
   2-Acyl-sn-glycero-3-phosphoethanolamine (n-C16:1) + ATP + Hexadecenoate (n-C16:1) => AMP + Phosphatidylethanolamine (dihexadec-9enoyl, n-C16:1) + Diphosphate  (cytosol)

4. 2-acyl-glycerophospho-ethanolamine acyltransferase (n-C18:1)
   2-Acyl-sn-glycero-3-phosphoethanolamine (n-C18:1) + ATP + Octadecenoate (n-C18:1) => AMP + Phosphatidylethanolamine (dioctadec-11-enoyl, n-C18:1) + Diphosphate  (cytosol)

5. Phospholipase A1 (phosphatidylethanolamine, n-C14:0) (periplasm)
   H2O + Phosphatidylethanolamine (ditetradecanoyl, n-C14:0) => 2-Acyl-sn-glycero-3-phosphoethanolamine (n-C14:0) + H+ + Tetradecanoate (n-C14:0)  (periplasm)

6. Phospholipase A1 (phosphatidylethanolamine, n-C14:1) (periplasm)
   H2O + Phosphatidylethanolamine (ditetradec-7-enoyl, n-C14:1) => 2-Acyl-sn-glycero-3-phosphoethanolamine (n-C14:1) + H+ + Tetradecenoate (n-C14:1)  (periplasm)

7. Phospholipase A1 (phosphatidylethanolamine, n-C16:1) (periplasm)
   H2O + Phosphatidylethanolamine (dihexadec-9enoyl, n-C16:1) => 2-Acyl-sn-glycero-3-phosphoethanolamine (n-C16:1) + H+ + Hexadecenoate (n-C16:1)  (periplasm)

8. Phospholipase A1 (phosphatidylethanolamine, n-C18:1) (periplasm)
   H2O + Phosphatidylethanolamine (dioctadec-11-enoyl, n-C18:1) => 2-Acyl-sn-glycero-3-phosphoethanolamine (n-C18:1) + H+ + Octadecenoate (n-C18:1)  (periplasm)